Cardiolipin Biosynthesis CL(16:0/16:1(11Z)/18:0/18:0) (PW012490)

Organism: Saccharomyces cerevisiae S288C
Source: YMDB

Proteins
Probable 1-acyl-sn-glycerol-3-phosphate acyltransferase (SLC1, YDL052C, P33333); Glycerol-3-phosphate O-acyltransferase 1 (GPT1, YBL011W, P32784); Glycerol-3-phosphate O-acyltransferase 2 (GPT2, YKR067W, P36148); Lysophospholipid acyltransferase (ALE1, YOR175C, Q08548); CDP-diacylglycerol--glycerol-3-phosphate 3-phosphatidyltransferase (PGS1, YCL004W, P25578); Phosphatidate cytidylyltransferase (CDS1, YBR029C, P38221); Cardiolipin synthase (CRD1, YDL142C, Q07560); Lipase 5 (TGL5, YOR081C, Q12043); Lipase 4 (TGL4, YKR089C, P36165); Phosphatidylglycerophosphatase GEP4, mitochondrial (GEP4, YHR100C, P38812); Taz1p (N1NWI7); Cld1p (N1P9W4); Mitochondrial distribution and morphology protein 35 (MDM35, YKL053C-A, O60200); Mitochondrial distribution and morphology protein 10 (MDM10, YAL010C, P18409); Maintenance of mitochondrial morphology protein 1 (MMM1, YLL006W, P41800); Mitochondrial distribution and morphology protein 34 (MDM34, YGL219C, P53083); Phosphatidate cytidylyltransferase, mitochondrial (TAM41, YGR046W, P53230); Protein UPS1, mitochondrial (UPS1, YLR193C, Q05776); Lysophosphatidic acid:oleoyl-CoA acyltransferase 1 (LOA1, YPR139C, Q06508); Mitochondrial distribution and morphology protein 12 (MDM12, YOL009C, Q92328)

Metabolites
Coenzyme A; Glycerol 3-phosphate; Pyrophosphate; LPA(16:0/0:0); Cytidine triphosphate; Palmityl-CoA; Dihydroxyacetone phosphate; Cytidine monophosphate; NADPH; NADP; hexadec-2-enoyl-CoA; palmitoyl-CoA; hydron; water; phosphate; PA(16:0/16:1(9Z)); CL(16:0/16:1(11Z)/18:0/18:0); 1-MLCL(0:0/16:0/16:0/16:0); 2-MLCL(16:0/16:0/16:0/0:0); CDP-DG(16:0/16:1(11Z)); CDP-DG(18:0/18:0); PA(16:0/16:1(11Z)); PGP(16:0/16:1(11Z)); PG(16:0/16:1(11Z)); Glycerone phosphate

Reactions of these enzymes among the pathway's metabolites
1. PA(16:0/16:1(11Z)) + Hydrogen Ion + Cytidine triphosphate => Pyrophosphate + CDP-DG(16:0/16:1(11Z)); enzyme: Phosphatidate cytidylyltransferase (CDS1), Phosphatidate cytidylyltransferase, mitochondrial (TAM41)
2. CDP-DG(16:0/16:1(11Z)) + Glycerol 3-phosphate => PGP(16:0/16:1(11Z)) + Hydrogen Ion + Cytidine monophosphate; enzyme: CDP-diacylglycerol--glycerol-3-phosphate 3-phosphatidyltransferase (PGS1)
3. PGP(16:0/16:1(11Z)) + Water => Phosphate + PG(16:0/16:1(11Z)); enzyme: Phosphatidylglycerophosphatase GEP4, mitochondrial (GEP4)
4. PG(16:0/16:1(11Z)) + CDP-DG(18:0/18:0) => Cytidine monophosphate + Hydrogen Ion + CL(16:0/16:1(11Z)/18:0/18:0); enzyme: Cardiolipin synthase (CRD1)
5. CL(16:0/16:1(11Z)/18:0/18:0) => 1-MLCL(0:0/16:0/16:0/16:0); enzyme: Cld1p (N1P9W4)
6. 2-MLCL(16:0/16:0/16:0/0:0) => CL(16:0/16:1(11Z)/18:0/18:0); enzyme: Taz1p (N1NWI7)